Glycerophospholipid metabolism in Mycoplasmoides pneumoniae M129
Subsystem of Mycoplasma_pneumoniae_M129_SEED_model (dengxiao01/model_contorl), a genome-scale metabolic model of Mycoplasmoides pneumoniae M129. It holds 6 reactions and 6 genes.
The model file names no subsystems; reactions are grouped by the subsystem or pathway that their identifiers have in BiGG, VMH, KEGG or MetaCyc, so a group may be only a fragment of its pathway.

1. mnxr188649c3, EC 2.7.8.5
   CMP + Phosphatidylglycerophosphate (didodecanoyl, n-C12:0) <=> CDP-1,2-didodecanoylglycerol + sn-glycerol 3-phosphate  (cytoplasm)
   Genes: peg.253

2. mnxr190876c3, EC 2.7.7.41
   CTP + 1,2-didodecanoyl-sn-glycerol 3-phosphate <=> diphosphate + CDP-1,2-didodecanoylglycerol  (cytoplasm)
   Genes: peg.638

3. mnxr100410c3, EC 3.1.4.2, 3.1.4.46
   H(+) + sn-glycerol 3-phosphate + choline <=> sn-glycerol 3-phosphocholine + H2O  (cytoplasm)
   Genes: peg.420 or peg.567

4. mnxr145115c3, EC 3.1.4.2, 3.1.4.46
   H(+) + ethanolamine + sn-glycerol 3-phosphate <=> sn-glycero-3-phosphoethanolamine + H2O  (cytoplasm)
   Genes: peg.420 or peg.567

5. mnxr192665c3, EC 1.1.5.3, 1.1.99.5
   FADH2 + dihydroxyacetone phosphate <=> FAD + H(+) + sn-glycerol 3-phosphate  (cytoplasm)
   Genes: peg.51

6. mnxr96702c3, EC 2.7.1.32
   H(+) + phosphocholine + ADP <=> ATP + choline  (cytoplasm)
   Genes: peg.533

Genes: peg.420, peg.567, peg.253, peg.638, peg.51, peg.533